One subsystem of Gut microbiome atlas model msp_0878, a genome-scale metabolic model of Bifidobacterium gallinarum == saeculare  (metagenomic species pangenome msp_0878): 6 reactions.
The model file names no subsystems; reactions are grouped by the subsystem or pathway that their identifiers have in BiGG, VMH, KEGG or MetaCyc, so a group may be only a fragment of its pathway.

reaction | equation | compartment | EC | gene rule | PMID
ATP:D-glucose 6-phosphotransferase | ATP + D-Glucose -> ADP + D-glucose-6-phosphate | cytosol | 2.7.1.1, 2.7.1.2 | - | -
1D-myo-inositol-3-phosphate lyase (isomerizing) | D-glucose-6-phosphate <-> Inositol 3-phosphate | cytosol | 5.5.1.4 | - | -
1D-myo-Inositol 3-phosphate phosphahydrolase | H2O + Inositol 3-phosphate -> Phosphate + H+ + L-Inositol | cytosol | 3.1.3.25 | - | -
myo-Inositol:NAD+ 2-oxidoreductase | NADH + H+ + 2-Inosose -> NAD + L-Inositol | cytosol | 1.1.1.18 | - | -
dTDP-4-dehydro-6-deoxy-D-glucose 3,5-epimerase | dTDP-4-oxo-6-deoxy-D-glucose <-> dTDP-4-oxo-L-rhamnose | cytosol | 5.1.3.13 | - | -
dTDP-6-deoxy-L-mannose:NADP+ 4-oxidoreductase | NADPH + H+ + dTDP-4-oxo-L-rhamnose -> NADP + dTDP-rhamnose | cytosol | 1.1.1.133 | - | -

Subsystem: Streptomycin biosynthesis